2702.474 (emmamglass/bacterialvaginosis_interactions): Alanine, aspartate and glutamate metabolism
Organism: Gardnerella vaginalis
10 reactions and 14 genes.
The model file names no subsystems; reactions are grouped by the subsystem or pathway that their identifiers have in BiGG, VMH, KEGG or MetaCyc, so a group may be only a fragment of its pathway.
The model names genes by KEGG entries, such as frc:KX01_641. These are probably homologs, not this organism's own genes.

1. ASNN (rxn30618_c), EC 3.5.1.1, 3.5.1.38
   L-Asparagine + H2O → NH3 + L-Aspartate  (cytosol)
   Genes: frc:KX01_641

2. 2-oxoglutarate-glutamate aminotransferase (rxn30355_c), EC 2.6.1.1
   2-Oxoglutarate + L-Aspartate ⇌ L-Glutamate + Oxaloacetate  (cytosol)
   Genes: gva:HMPREF0424_1220

3. Glutamate-Ammonia Ligase (rxn19836_c), EC 6.3.1.2
   ATP + NH3 + L-Glutamate → ADP + Phosphate + L-Glutamine + H+  (cytosol)
   Genes: gva:HMPREF0424_1140 or gva:HMPREF0424_1112

4. GOGAT (rxn27889_c), EC 1.4.1.13
   NADP + 2 L-Glutamate ⇌ NADPH + 2-Oxoglutarate + L-Glutamine + H+  (cytosol)
   Genes: fia:NA23_10135 or dms:E8L03_11935

5. Glutamate Dehydrogenase 2 (rxn27887_c), EC 1.4.1.3, 1.4.1.4
   H2O + NADP + L-Glutamate ⇌ NADPH + NH3 + 2-Oxoglutarate + H+  (cytosol)
   Genes: fia:NA23_10135 or dms:E8L03_11935

6. ALT (rxn38029_c), EC 2.6.1.2
   2-Oxoglutarate + L-Alanine ⇌ Pyruvate + L-Glutamate  (cytosol)
   Genes: gva:HMPREF0424_0819 or gva:HMPREF0424_1311

7. Glucosamine--Fructose-6-Phosphate Aminotransferase (Isomerizing) (rxn32371_c), EC 2.6.1.16
   L-Glutamine + D-fructose-6-phosphate ⇌ L-Glutamate + D-Glucosamine phosphate  (cytosol)
   Genes: gva:HMPREF0424_1065

8. GLUN (rxn30680_c), EC 3.5.1.2, 3.5.1.38, 6.3.5.4
   H2O + L-Glutamine → NH3 + L-Glutamate  (cytosol)
   Genes: haxi:HAALTHF_04080n or gva:HMPREF0424_0918 or gva:HMPREF0424_0917

9. ARGSS (rxn27717_c), EC 6.3.4.5
   Citrulline + ATP + L-Aspartate → PPi + AMP + 2 H+ + L-Argininosuccinate  (cytosol)
   Genes: gvg:HMPREF0421_20588

10. 2-(Nomega-L-arginino)succinate arginine-lyase (fumarate-forming) (rxn27716_c), EC 4.3.2.1
   L-Argininosuccinate ⇌ L-Arginine + Fumarate  (cytosol)
   Genes: gva:HMPREF0424_0675